Fatty acid metabolism - Saimiri boliviensis boliviensis (Bolivian squirrel monkey) (part 2 of 2)
KEGG pathway sbq01212
Organism: Saimiri boliviensis boliviensis (Bolivian squirrel monkey) (Eukaryotes > Animals > Mammals > Primates)
Projected from a reference pathway through KEGG orthologs, so not all of it need apply to this organism.

[beta-Oxidation (module M00087, complete in this genome)]
24. 3-Oxohexanoyl-CoA <=> Butanoyl-CoA + Acetyl-CoA. Acetyl-CoA + Butanoyl-CoA <=> CoA + 3-Oxohexanoyl-CoA (R01177, EC 2.3.1.16, 2.3.1.9). Catalysed by acetyl-CoA C-acetyltransferase: ACAT1 (101041800), ACAT2 (101053550); acetyl-CoA acyltransferase 2: ACAA2; acetyl-CoA acyltransferase: HADHB; acetyl-CoA acyltransferase 1: ACAA1.
25. Butanoyl-CoA <=> Crotonoyl-CoA. Butanoyl-CoA + FAD <=> FADH2 + Crotonoyl-CoA (R01175, EC 1.3.3.6, 1.3.8.1, 1.3.8.7). Catalysed by acyl-CoA oxidase: ACOX3, ACOX1; butyryl-CoA dehydrogenase: ACADS; acyl-CoA dehydrogenase: ACADM; short-chain 2-methylacyl-CoA dehydrogenase: ACADSB.
26. Crotonoyl-CoA <=> (S)-3-Hydroxybutanoyl-CoA. (S)-3-Hydroxybutanoyl-CoA <=> Crotonoyl-CoA + H2O (R03026, EC 4.2.1.17). Catalysed by enoyl-CoA hydratase: ECHS1; enoyl-CoA hydratase / 3-hydroxyacyl-CoA dehydrogenase / 3,2-trans-enoyl-CoA isomerase: EHHADH; enoyl-CoA hydratase / long-chain 3-hydroxyacyl-CoA dehydrogenase: HADHA.
27. (S)-3-Hydroxybutanoyl-CoA <=> Acetoacetyl-CoA. (S)-3-Hydroxybutanoyl-CoA + NAD+ <=> Acetoacetyl-CoA + NADH + H+ (R01975, EC 1.1.1.35). Catalysed by 3-hydroxyacyl-CoA dehydrogenase: HADH; enoyl-CoA hydratase / 3-hydroxyacyl-CoA dehydrogenase / 3,2-trans-enoyl-CoA isomerase: EHHADH.
28. Acetoacetyl-CoA <=> Acetyl-CoA. 2 Acetyl-CoA <=> CoA + Acetoacetyl-CoA (R00238, EC 2.3.1.16, 2.3.1.9). Catalysed by acetyl-CoA C-acetyltransferase: ACAT1, ACAT2; acetyl-CoA acyltransferase 2: ACAA2; acetyl-CoA acyltransferase: HADHB; acetyl-CoA acyltransferase 1: ACAA1.

[Fatty acid elongation in mitochondria (module M00085, complete in this genome)]
1. Acyl-CoA + Acetyl-CoA => 3-Oxoacyl-CoA. Acyl-CoA + Acetyl-CoA <=> CoA + 3-Oxoacyl-CoA (R00391, EC 2.3.1.16). Catalysed by acetyl-CoA acyltransferase 2: ACAA2; acetyl-CoA acyltransferase: HADHB.
2. 3-Oxoacyl-CoA => (3S)-3-Hydroxyacyl-CoA. (3S)-3-Hydroxyacyl-CoA + NAD+ <=> 3-Oxoacyl-CoA + NADH + H+ (R01778, EC 1.1.1.211, 1.1.1.35). Catalysed by 3-hydroxyacyl-CoA dehydrogenase: HADH; enoyl-CoA hydratase / long-chain 3-hydroxyacyl-CoA dehydrogenase: HADHA.
3. (3S)-3-Hydroxyacyl-CoA => trans-2,3-Dehydroacyl-CoA. (3S)-3-Hydroxyacyl-CoA <=> trans-2,3-Dehydroacyl-CoA + H2O (R02685, EC 4.2.1.17). Catalysed by enoyl-CoA hydratase: ECHS1; enoyl-CoA hydratase / long-chain 3-hydroxyacyl-CoA dehydrogenase: HADHA.
4. trans-2,3-Dehydroacyl-CoA => Acyl-CoA. Acyl-CoA + NADP+ <=> trans-2,3-Dehydroacyl-CoA + NADPH + H+ (R07162, EC 1.3.1.38). Catalysed by mitochondrial enoyl-[acyl-carrier protein] reductase / trans-2-enoyl-CoA reductase: MECR.
5. From the substrate of step 1: Butanoyl-CoA + Acetyl-CoA <=> 3-Oxohexanoyl-CoA. Reaction R01177 (ACAT1, ACAT2, ACAA2, HADHB, ACAA1), as in step 24 of module M00087.
6. 3-Oxohexanoyl-CoA <=> (S)-Hydroxyhexanoyl-CoA. Reaction R04748 (HADH, EHHADH, HADHA), as in step 23 of module M00087.
7. (S)-Hydroxyhexanoyl-CoA <=> trans-Hex-2-enoyl-CoA. Reaction R04749 (ECHS1, EHHADH, HADHA), as in step 22 of module M00087.
8. trans-Hex-2-enoyl-CoA => Hexanoyl-CoA. trans-Hex-2-enoyl-CoA + NADPH + H+ <=> Hexanoyl-CoA + NADP+ (R06985, EC 1.3.1.38). Catalysed by mitochondrial enoyl-[acyl-carrier protein] reductase / trans-2-enoyl-CoA reductase: MECR.
9. Hexanoyl-CoA + Acetyl-CoA <=> 3-Oxooctanoyl-CoA. Reaction R04747 (ACAA2, HADHB, ACAA1), as in step 20 of module M00087.
10. 3-Oxooctanoyl-CoA <=> (S)-3-Hydroxyoctanoyl-CoA. Reaction R04745 (HADH, EHHADH, HADHA), as in step 19 of module M00087.
11. (S)-3-Hydroxyoctanoyl-CoA <=> trans-Oct-2-enoyl-CoA. Reaction R04746 (ECHS1, EHHADH, HADHA), as in step 18 of module M00087.
12. trans-Oct-2-enoyl-CoA => Octanoyl-CoA. Octanoyl-CoA + NADP+ <=> trans-Oct-2-enoyl-CoA + NADPH + H+ (R03776, EC 1.3.1.38). Catalysed by mitochondrial enoyl-[acyl-carrier protein] reductase / trans-2-enoyl-CoA reductase: MECR.
13. Octanoyl-CoA + Acetyl-CoA <=> 3-Oxodecanoyl-CoA. Reaction R03778 (ACAA2, HADHB, ACAA1), as in step 16 of module M00087.
14. 3-Oxodecanoyl-CoA <=> (S)-Hydroxydecanoyl-CoA. Reaction R04743 (HADH, EHHADH, HADHA), as in step 15 of module M00087.
15. (S)-Hydroxydecanoyl-CoA <=> trans-Dec-2-enoyl-CoA. Reaction R04744 (ECHS1, EHHADH, HADHA), as in step 14 of module M00087.
16. trans-Dec-2-enoyl-CoA => Decanoyl-CoA. Decanoyl-CoA + NADP+ <=> trans-Dec-2-enoyl-CoA + NADPH + H+ (R04753, EC 1.3.1.38). Catalysed by mitochondrial enoyl-[acyl-carrier protein] reductase / trans-2-enoyl-CoA reductase: MECR.
17. Decanoyl-CoA + Acetyl-CoA <=> 3-Oxododecanoyl-CoA. Reaction R04742 (ACAA2, HADHB, ACAA1), as in step 12 of module M00087.
18. 3-Oxododecanoyl-CoA <=> (S)-3-Hydroxydodecanoyl-CoA. Reaction R04741 (HADH, EHHADH, HADHA), as in step 11 of module M00087.
19. (S)-3-Hydroxydodecanoyl-CoA <=> 2-trans-Dodecenoyl-CoA. Reaction R04170 (ECHS1, EHHADH, HADHA), as in step 10 of module M00087.
20. 2-trans-Dodecenoyl-CoA => Lauroyl-CoA. Lauroyl-CoA + NADP+ <=> 2-trans-Dodecenoyl-CoA + NADPH + H+ (R03856, EC 1.3.1.38). Catalysed by mitochondrial enoyl-[acyl-carrier protein] reductase / trans-2-enoyl-CoA reductase: MECR.
21. Lauroyl-CoA + Acetyl-CoA <=> 3-Oxotetradecanoyl-CoA. Reaction R03858 (ACAA2, HADHB, ACAA1), as in step 8 of module M00087.
22. 3-Oxotetradecanoyl-CoA <=> (S)-3-Hydroxytetradecanoyl-CoA. Reaction R04739 (HADH, EHHADH, HADHA), as in step 7 of module M00087.
23. (S)-3-Hydroxytetradecanoyl-CoA <=> trans-Tetradec-2-enoyl-CoA. Reaction R04740 (ECHS1, EHHADH, HADHA), as in step 6 of module M00087.
24. trans-Tetradec-2-enoyl-CoA => Tetradecanoyl-CoA. Tetradecanoyl-CoA + NADP+ <=> trans-Tetradec-2-enoyl-CoA + NADPH + H+ (R03989, EC 1.3.1.38). Catalysed by mitochondrial enoyl-[acyl-carrier protein] reductase / trans-2-enoyl-CoA reductase: MECR.
25. Tetradecanoyl-CoA + Acetyl-CoA <=> 3-Oxopalmitoyl-CoA. Reaction R03991 (ACAA2, HADHB, ACAA1), as in step 4 of module M00087.
26. 3-Oxopalmitoyl-CoA <=> (S)-3-Hydroxyhexadecanoyl-CoA. Reaction R04737 (HADH, EHHADH, HADHA), as in step 3 of module M00087.
27. (S)-3-Hydroxyhexadecanoyl-CoA <=> trans-Hexadec-2-enoyl-CoA. Reaction R04738 (ECHS1, EHHADH, HADHA), as in step 2 of module M00087.
28. trans-Hexadec-2-enoyl-CoA => Palmitoyl-CoA. Palmitoyl-CoA + NADP+ <=> trans-Hexadec-2-enoyl-CoA + NADPH + H+ (R01278, EC 1.3.1.38). Catalysed by mitochondrial enoyl-[acyl-carrier protein] reductase / trans-2-enoyl-CoA reductase: MECR.

[beta-Oxidation, peroxisome, VLCFA (module M00861, complete in this genome)]
1. (6Z,9Z,12Z,15Z,18Z,21Z)-Tetracosahexaenoyl-CoA => (2E,6Z,9Z,12Z,15Z,18Z,21Z)-Tetracosaheptaenoyl-CoA. (6Z,9Z,12Z,15Z,18Z,21Z)-Tetracosahexaenoyl-CoA + Oxygen <=> (2E,6Z,9Z,12Z,15Z,18Z,21Z)-Tetracosaheptaenoyl-CoA + Hydrogen peroxide (R07934, EC 1.3.3.6). Catalysed by acyl-CoA oxidase: ACOX3, ACOX1.
2. (2E,6Z,9Z,12Z,15Z,18Z,21Z)-Tetracosaheptaenoyl-CoA => (3R,6Z,9Z,12Z,15Z,18Z,21Z)-3-Hydroxytetracosahexaenoyl-CoA. (3R,6Z,9Z,12Z,15Z,18Z,21Z)-3-Hydroxytetracosahexaenoyl-CoA <=> (2E,6Z,9Z,12Z,15Z,18Z,21Z)-Tetracosaheptaenoyl-CoA + H2O (R07935, EC 4.2.1.119). Catalysed by (3R)-3-hydroxyacyl-CoA dehydrogenase / 3a,7a,12a-trihydroxy-5b-cholest-24-enoyl-CoA hydratase / enoyl-CoA hydratase 2: HSD17B4 (101036776).
3. (3R,6Z,9Z,12Z,15Z,18Z,21Z)-3-Hydroxytetracosahexaenoyl-CoA => (6Z,9Z,12Z,15Z,18Z,21Z)-3-Oxotetracosahexaenoyl-CoA. (3R,6Z,9Z,12Z,15Z,18Z,21Z)-3-Hydroxytetracosahexaenoyl-CoA + NAD+ <=> (6Z,9Z,12Z,15Z,18Z,21Z)-3-Oxotetracosahexaenoyl-CoA + NADH + H+ (R07936, EC 1.1.1.-). Catalysed by (3R)-3-hydroxyacyl-CoA dehydrogenase / 3a,7a,12a-trihydroxy-5b-cholest-24-enoyl-CoA hydratase / enoyl-CoA hydratase 2: HSD17B4.
4. (6Z,9Z,12Z,15Z,18Z,21Z)-3-Oxotetracosahexaenoyl-CoA => (4Z,7Z,10Z,13Z,16Z,19Z)-Docosahexaenoyl-CoA. (4Z,7Z,10Z,13Z,16Z,19Z)-Docosahexaenoyl-CoA + Acetyl-CoA <=> CoA + (6Z,9Z,12Z,15Z,18Z,21Z)-3-Oxotetracosahexaenoyl-CoA (R07937, EC 2.3.1.16, 2.3.1.176). Catalysed by acetyl-CoA acyltransferase 1: ACAA1; sterol carrier protein 2: SCP2 (101036680).
5. New starting compound: (6Z,9Z,12Z,15Z,18Z)-Tetracosapentaenoyl-CoA => (2E,6Z,9Z,12Z,15Z,18Z)-Tetracosahexaenoyl-CoA. (6Z,9Z,12Z,15Z,18Z)-Tetracosapentaenoyl-CoA + Oxygen <=> (2E,6Z,9Z,12Z,15Z,18Z)-Tetracosahexaenoyl-CoA + Hydrogen peroxide (R07950, EC 1.3.3.6). Catalysed by acyl-CoA oxidase: ACOX3, ACOX1.
6. (2E,6Z,9Z,12Z,15Z,18Z)-Tetracosahexaenoyl-CoA => (3R,6Z,9Z,12Z,15Z,18Z)-3-Hydroxytetracosapentaenoyl-CoA. (3R,6Z,9Z,12Z,15Z,18Z)-3-Hydroxytetracosapentaenoyl-CoA <=> (2E,6Z,9Z,12Z,15Z,18Z)-Tetracosahexaenoyl-CoA + H2O (R07951, EC 4.2.1.119). Catalysed by (3R)-3-hydroxyacyl-CoA dehydrogenase / 3a,7a,12a-trihydroxy-5b-cholest-24-enoyl-CoA hydratase / enoyl-CoA hydratase 2: HSD17B4.
7. (3R,6Z,9Z,12Z,15Z,18Z)-3-Hydroxytetracosapentaenoyl-CoA => (6Z,9Z,12Z,15Z,18Z)-3-Oxotetracosapentaenoyl-CoA. (3R,6Z,9Z,12Z,15Z,18Z)-3-Hydroxytetracosapentaenoyl-CoA + NAD+ <=> (6Z,9Z,12Z,15Z,18Z)-3-Oxotetracosapentaenoyl-CoA + NADH + H+ (R07952, EC 1.1.1.-). Catalysed by (3R)-3-hydroxyacyl-CoA dehydrogenase / 3a,7a,12a-trihydroxy-5b-cholest-24-enoyl-CoA hydratase / enoyl-CoA hydratase 2: HSD17B4.
8. (6Z,9Z,12Z,15Z,18Z)-3-Oxotetracosapentaenoyl-CoA => (4Z,7Z,10Z,13Z,16Z)-Docosapentaenoyl-CoA. (4Z,7Z,10Z,13Z,16Z)-Docosapentaenoyl-CoA + Acetyl-CoA <=> CoA + (6Z,9Z,12Z,15Z,18Z)-3-Oxotetracosapentaenoyl-CoA (R07953, EC 2.3.1.16, 2.3.1.176). Catalysed by acetyl-CoA acyltransferase 1: ACAA1; sterol carrier protein 2: SCP2.

[Fatty acid biosynthesis, initiation (module M00082, complete in this genome)]
1. Acetyl-CoA => Malonyl-CoA. ATP + Acetyl-CoA + HCO3- <=> ADP + Orthophosphate + Malonyl-CoA (R00742, EC 6.4.1.2). Catalysed by acetyl-CoA carboxylase / biotin carboxylase 1: ACACA (101031989).
2. Malonyl-CoA => Malonyl-[acyl-carrier protein]. Malonyl-CoA + Acyl-carrier protein <=> CoA + Malonyl-[acyl-carrier protein] (R01626, EC 2.3.1.39, 2.3.1.85). Catalysed by [acyl-carrier-protein] S-malonyltransferase: MCAT (101044090); fatty acid synthase, animal type: FASN.
3. From the substrate of step 1: Acetyl-CoA => Acetyl-[acyl-carrier protein]. Acetyl-CoA + Acyl-carrier protein <=> CoA + Acetyl-[acyl-carrier protein] (R01624, EC 2.3.1.85). Catalysed by fatty acid synthase, animal type: FASN.
4. Acetyl-[acyl-carrier protein] + Malonyl-[acyl-carrier protein] => Acetoacetyl-[acp]. Reaction R04355 (FASN, OXSM), as in step 1 of module M00083.

[Further reactions]
  Hexadecanoic acid => Palmitoyl-CoA. ATP + Hexadecanoic acid + CoA <=> AMP + Palmitoyl-CoA + Diphosphate (R01280, EC 6.2.1.3). Catalysed by long-chain-fatty-acid---CoA ligase: ACSL1 (101028636), ACSL5 (101031622), ACSL4 (101033719), ACSL3 (101041309), ACSL6 (101044212); long-chain-fatty-acid---CoA ligase: ACSBG2 (101049112), ACSBG1 (101049877).
  Hexadecanoyl-[acp] => Hexadecanoic acid. Hexadecanoyl-[acp] + H2O <=> Acyl-carrier protein + Hexadecanoic acid (R01706, EC 2.3.1.85). Catalysed by fatty acid synthase, animal type: FASN.
  Hexadecanoyl-[acp] => 3-Oxostearoyl-[acp]. Hexadecanoyl-[acp] + Malonyl-[acyl-carrier protein] <=> 3-Oxostearoyl-[acp] + Acyl-carrier protein + CO2 (R07762, EC 2.3.1.179, 2.3.1.199). Catalysed by 3-oxoacyl-[acyl-carrier-protein] synthase II: OXSM; elongation of very long chain fatty acids protein 6: ELOVL6 (101044283).
  Palmitoyl-CoA => Hexadecanoic acid. Palmitoyl-CoA + H2O <=> CoA + Hexadecanoic acid (R01274, EC 3.1.2.22). Catalysed by palmitoyl-protein thioesterase: PPT1 (101038156), PPT2 (101043430).
  Palmitoyl-CoA => 3-Oxostearoyl-CoA. Malonyl-CoA + Palmitoyl-CoA <=> 3-Oxostearoyl-CoA + CoA + CO2 (R07758, EC 2.3.1.199). Catalysed by elongation of very long chain fatty acids protein 6: ELOVL6.
  3-Oxostearoyl-CoA => 3-Hydroxyoctadecanoyl-CoA. 3-Oxostearoyl-CoA + NADPH + H+ <=> 3-Hydroxyoctadecanoyl-CoA + NADP+ (R07759, EC 1.1.1.330). Catalysed by 17beta-estradiol 17-dehydrogenase / very-long-chain 3-oxoacyl-CoA reductase: HSD17B12 (101037623).
  3-Hydroxyoctadecanoyl-CoA => (2E)-Octadecenoyl-CoA. 3-Hydroxyoctadecanoyl-CoA <=> (2E)-Octadecenoyl-CoA + H2O (R07760, EC 4.2.1.134). Catalysed by very-long-chain (3R)-3-hydroxyacyl-CoA dehydratase: PTPLAD1 (101033969), PTPLAD2 (101036309), 101046641, PTPLB (101050076).
  (2E)-Octadecenoyl-CoA => Stearoyl-CoA. (2E)-Octadecenoyl-CoA + NADPH + H+ <=> Stearoyl-CoA + NADP+ (R07761, EC 1.3.1.93). Catalysed by very-long-chain enoyl-CoA reductase: TECR (101033875).
  Links Stearoyl-CoA and Oleoyl-CoA. Stearoyl-CoA + 2 Ferrocytochrome b5 + Oxygen + 2 H+ <=> Oleoyl-CoA + 2 Ferricytochrome b5 + 2 H2O (R02222, EC 1.14.19.1). Catalysed by stearoyl-CoA desaturase (Delta-9 desaturase): SCD5 (101037223), SCD (101042428).
  Linoleoyl-CoA => gamma-Linolenoyl-CoA. Linoleoyl-CoA + 2 Ferrocytochrome b5 + Oxygen + 2 H+ <=> gamma-Linolenoyl-CoA + 2 Ferricytochrome b5 + 2 H2O (R03814, EC 1.14.19.3). Catalysed by acyl-CoA 6-desaturase (Delta-6 desaturase): FADS2 (101051429).
  (9Z,12Z,15Z)-Octadecatrienoyl-CoA => (6Z,9Z,12Z,15Z)-Octadecatetraenoyl-CoA. (9Z,12Z,15Z)-Octadecatrienoyl-CoA + 2 Ferrocytochrome b5 + Oxygen + 2 H+ <=> (6Z,9Z,12Z,15Z)-Octadecatetraenoyl-CoA + 2 Ferricytochrome b5 + 2 H2O (R07933, EC 1.14.19.3). Catalysed by acyl-CoA 6-desaturase (Delta-6 desaturase): FADS2.
  Oleoyl-CoA => (6Z,9Z)-Octadecadienoyl-CoA. Oleoyl-CoA + 2 Ferrocytochrome b5 + Oxygen + 2 H+ <=> (6Z,9Z)-Octadecadienoyl-CoA + 2 Ferricytochrome b5 + 2 H2O (R12167, EC 1.14.19.3). Catalysed by acyl-CoA 6-desaturase (Delta-6 desaturase): FADS2.
  L-Palmitoylcarnitine => Palmitoyl-CoA. Palmitoyl-CoA + L-Carnitine <=> CoA + L-Palmitoylcarnitine (R01923, EC 2.3.1.21). Catalysed by carnitine O-palmitoyltransferase 1, liver isoform: CPT1A (101044692); carnitine O-palmitoyltransferase 2: CPT2 (101033529); carnitine O-palmitoyltransferase 1, muscle isoform: CPT1B (101045068); carnitine O-palmitoyltransferase 1, brain isoform: CPT1C (101043828).
  (9Z,12Z,15Z,18Z,21Z)-Tetracosapentaenoyl-CoA => (6Z,9Z,12Z,15Z,18Z,21Z)-Tetracosahexaenoyl-CoA. (9Z,12Z,15Z,18Z,21Z)-Tetracosapentaenoyl-CoA + 2 Ferrocytochrome b5 + Oxygen + 2 H+ <=> (6Z,9Z,12Z,15Z,18Z,21Z)-Tetracosahexaenoyl-CoA + 2 Ferricytochrome b5 + 2 H2O (R11110, EC 1.14.19.3). Catalysed by acyl-CoA 6-desaturase (Delta-6 desaturase): FADS2.
  (9Z,12Z,15Z,18Z)-Tetracosatetraenoyl-CoA => (6Z,9Z,12Z,15Z,18Z)-Tetracosapentaenoyl-CoA. (9Z,12Z,15Z,18Z)-Tetracosatetraenoyl-CoA + 2 Ferrocytochrome b5 + Oxygen + 2 H+ <=> (6Z,9Z,12Z,15Z,18Z)-Tetracosapentaenoyl-CoA + 2 Ferricytochrome b5 + 2 H2O (R11111, EC 1.14.19.3). Catalysed by acyl-CoA 6-desaturase (Delta-6 desaturase): FADS2.
  Icosenoyl-CoA => (8Z,11Z)-Icosadienoyl-CoA. Icosenoyl-CoA + 2 Ferrocytochrome b5 + Oxygen + 2 H+ <=> (8Z,11Z)-Icosadienoyl-CoA + 2 Ferricytochrome b5 + 2 H2O (R12168, EC 1.14.19.3). Catalysed by acyl-CoA 6-desaturase (Delta-6 desaturase): FADS2.
  (8Z,11Z)-Icosadienoyl-CoA => (5Z,8Z,11Z)-Icosatrienoyl-CoA. (8Z,11Z)-Icosadienoyl-CoA + 2 Ferrocytochrome b5 + Oxygen + 2 H+ <=> (5Z,8Z,11Z)-Icosatrienoyl-CoA + 2 Ferricytochrome b5 + 2 H2O (R12169, EC 1.14.19.44). Catalysed by acyl-CoA (8-3)-desaturase (Delta-5 desaturase): FADS1 (101052172).
  (11Z,14Z,17Z)-Icosatrienoyl-CoA => (8Z,11Z,14Z,17Z)-Icosatetraenoyl-CoA. (11Z,14Z,17Z)-Icosatrienoyl-CoA + 2 Ferrocytochrome b5 + Oxygen + 2 H+ <=> (8Z,11Z,14Z,17Z)-Icosatetraenoyl-CoA + 2 Ferricytochrome b5 + 2 H2O (R12170, EC 1.14.19.3). Catalysed by acyl-CoA 6-desaturase (Delta-6 desaturase): FADS2.
  (8Z,11Z,14Z,17Z)-Icosatetraenoyl-CoA => (5Z,8Z,11Z,14Z,17Z)-Icosapentaenoyl-CoA. (8Z,11Z,14Z,17Z)-Icosatetraenoyl-CoA + 2 Ferrocytochrome b5 + Oxygen + 2 H+ <=> (5Z,8Z,11Z,14Z,17Z)-Icosapentaenoyl-CoA + 2 Ferricytochrome b5 + 2 H2O (R11060, EC 1.14.19.44). Catalysed by acyl-CoA (8-3)-desaturase (Delta-5 desaturase): FADS1.
  (11Z,14Z)-Icosadienoyl-CoA => 8,11,14-Eicosatrienoyl-CoA. (11Z,14Z)-Icosadienoyl-CoA + 2 Ferrocytochrome b5 + Oxygen + 2 H+ <=> 8,11,14-Eicosatrienoyl-CoA + 2 Ferricytochrome b5 + 2 H2O (R12171, EC 1.14.19.3). Catalysed by acyl-CoA 6-desaturase (Delta-6 desaturase): FADS2.
  8,11,14-Eicosatrienoyl-CoA => Arachidonyl-CoA. 8,11,14-Eicosatrienoyl-CoA + 2 Ferrocytochrome b5 + Oxygen + 2 H+ <=> Arachidonyl-CoA + 2 Ferricytochrome b5 + 2 H2O (R11059, EC 1.14.19.44). Catalysed by acyl-CoA (8-3)-desaturase (Delta-5 desaturase): FADS1.
  Malonate => Malonyl-CoA. ATP + Malonate + CoA <=> AMP + Diphosphate + Malonyl-CoA (R12300, EC 6.2.1.76, 6.2.1.-). Catalysed by malonyl-CoA/methylmalonyl-CoA synthetase: ACSF3 (101045750).

[Other genes on the map]
  ELOVL2 (101041837): elongation of very long chain fatty acids protein 2 isoform X1 [K10205; EC 2.3.1.199]
  ELOVL5 (101047560): elongation of very long chain fatty acids protein 5 [K10244; EC 2.3.1.199]
  ELOVL1 (101044551): elongation of very long chain fatty acids protein 1 [K10247; EC 2.3.1.199]
  ELOVL3 (101046575): elongation of very long chain fatty acids protein 3 [K10248; EC 2.3.1.199]
  ELOVL4 (101034271): elongation of very long chain fatty acids protein 4 [K10249; EC 2.3.1.199]
  ELOVL7 (101048081): elongation of very long chain fatty acids protein 7 isoform X1 [K10250; EC 2.3.1.199]
  HSD17B8 (101042328): estradiol 17-beta-dehydrogenase 8 [K13370; EC 1.1.1.62, 1.1.1.239]

[Modules complete in this genome]
  beta-Oxidation, acyl-CoA synthesis (M00086)
  Fatty acid elongation in endoplasmic reticulum (M00415)
  Fatty acid biosynthesis, initiation (M00082)
  Fatty acid biosynthesis, elongation (M00083)
  Fatty acid elongation in mitochondria (M00085)
  beta-Oxidation (M00087)
  beta-Oxidation, peroxisome, VLCFA (M00861)
  Fatty acid biosynthesis in mitochondria, animals (M00873)
